One subsystem of AGORA 1.03 Lactobacillus mucosae LM1, a genome-scale metabolic model of Lactobacillus mucosae LM1: 7 reactions and 6 genes.

reaction | equation | compartment | EC | gene rule | PMID
3,4-Dihydroxy-2-butanone-4-phosphate synthase | D-ribulose 5-phosphate(2-) => 3,4-dihydroxy-2-butanone 4-phosphate + Formate + proton | cytosol | 4.1.99.12 | 1130798.3.peg.16 | -
Ferroxidase | 4 Fe2+ + 4 proton + O2 => 4 Fe3+ + 2 Water | cytosol | 1.16.3.1 | g.24465.CDS.1187 | -
flavin reductase (NAD) | proton + Nicotinamide adenine dinucleotide - reduced + Riboflavin => Nicotinamide adenine dinucleotide + Reduced riboflavin | cytosol | 1.5.1.36, 1.5.1.41 | g.24465.CDS.364 | -
GTP diphosphokinase | ATP + GTP => AMP + Guanosine 3-diphosphate 5-triphosphate + proton | cytosol | 2.7.6.5 | g.24465.CDS.16 | -
5-Nucleotidase (dTMP) | Water + NMN => hydrogenphosphate + N-Ribosylnicotinamide | cytosol | 3.1.3.35, 3.1.3.5, 3.1.3.89 | g.24465.CDS.874 | -
Riboflavin Kinase | ATP + Riboflavin => ADP + FMN + proton | cytosol | 2.7.1.26 | 1130798.3.peg.19 | -
FMN Adenylyltransferase | ATP + FMN + proton => Flavin adenine dinucleotide oxidized + Diphosphate | cytosol | 2.7.7.2 | 1130798.3.peg.19 | -

Genes: 1130798.3.peg.16, g.24465.CDS.1187, g.24465.CDS.364, 1130798.3.peg.19, g.24465.CDS.16, g.24465.CDS.874

Subsystem: Vitamin B2 metabolism